Cardiolipin Biosynthesis CL(a-13:0/a-13:0/i-17:0/23:0) (SMP0350374)

Organism: Homo sapiens
Category: Metabolite Pathway / Metabolic

Description
Cardiolipin (CL) is an important component of the inner mitochondrial membrane where it constitutes about 20% of the total lipid composition. It is essential for the optimal function of numerous enzymes that are involved in mitochondrial energy metabolism (Wikipedia). Cardiolipin biosynthesis occurs mainly in the mitochondria, but there also exists an alternative synthesis route for CDP-diacylglycerol that takes place in the endoplasmic reticulum. This second route may supplement this pathway. All membrane-localized enzymes are coloured dark green in the image. First, dihydroxyacetone phosphate (or glycerone phosphate) from glycolysis is used by the cytosolic enzyme glycerol-3-phosphate dehydrogenase [NAD(+)] to synthesize sn-glycerol 3-phosphate. Second, the mitochondrial outer membrane enzyme glycerol-3-phosphate acyltransferase esterifies an acyl-group to the sn-1 position of sn-glycerol 3-phosphate to form 1-acyl-sn-glycerol 3-phosphate (lysophosphatidic acid or LPA). Third, the enzyme 1-acyl-sn-glycerol-3-phosphate acyltransferase converts LPA into phosphatidic acid (PA or 1,2-diacyl-sn-glycerol 3-phosphate) by esterifying an acyl-group to the sn-2 position of the glycerol backbone. PA is then transferred to the inner mitochondrial membrane to continue cardiolipin synthesis. Fourth, magnesium-dependent phosphatidate cytidylyltransferase catalyzes the conversion of PA into CDP-diacylglycerol. Fifth, CDP-diacylglycerol--glycerol-3-phosphate 3-phosphatidyltransferase synthesizes phosphatidylglycerophosphate (PGP). Sixth, phosphatidylglycerophosphatase and protein-tyrosine phosphatase dephosphorylates PGP to form phosphatidylglycerol (PG). Last, cardiolipin synthase catalyzes the synthesis of cardiolipin by transferring a phosphatidyl group from a second CDP-diacylglycerol to PG. It requires a divalent metal cation cofactor.

Reactions among these elements
1. Dihydroxyacetone phosphate + NADH => Glycerol 3-phosphate + NAD; catalysed by Glycerol-3-phosphate dehydrogenase [NAD(+)], cytoplasmic (GPD1)
2. Anteisotridecanoyl-CoA + Glycerol 3-phosphate => Coenzyme A + LysoPA(a-13:0/0:0); catalysed by Glycerol-3-phosphate acyltransferase (GPAM)
3. LysoPA(a-13:0/0:0) + Anteisotridecanoyl-CoA => PA(a-13:0/a-13:0) + Coenzyme A; catalysed by 1-Acyl-sn-glycerol-3-phosphate acyltransferase epsilon (AGPAT5)
4. Cytidine triphosphate + PA(a-13:0/a-13:0) => Pyrophosphate + CDP-DG(a-13:0/a-13:0); catalysed by Phosphatidate cytidylyltransferase 2 (CDS2)
5. CDP-DG(a-13:0/a-13:0) + Glycerol 3-phosphate => PGP(a-13:0/a-13:0) + Cytidine monophosphate; catalysed by CDP-diacylglycerol--glycerol-3-phosphate 3-phosphatidyltransferase, mitochondrial (PGS1)

Proteins
Glycerol-3-phosphate dehydrogenase [NAD(+)], cytoplasmic (GPD1, P21695); 1-Acyl-sn-glycerol-3-phosphate acyltransferase epsilon (AGPAT5, Q9NUQ2); Phosphatidate cytidylyltransferase 2 (CDS2, O95674); CDP-diacylglycerol--glycerol-3-phosphate 3-phosphatidyltransferase, mitochondrial (PGS1, Q32NB8); Phosphatidylglycerophosphatase and protein-tyrosine phosphatase 1 (PTPMT1, Q8WUK0); Cardiolipin synthase (CRLS1, Q9UJA2); Glycerol-3-phosphate acyltransferase

Genes in the diagram
GPAM

Metabolites
Anteisotridecanoyl-CoA; CDP-DG(a-13:0/a-13:0); Coenzyme A; Cytidine monophosphate; Cytidine triphosphate; Dihydroxyacetone phosphate; Glycerol 3-phosphate; Hydrogen Ion; LysoPA(a-13:0/0:0); NAD; NADH; PA(a-13:0/a-13:0); PG(16:0/16:0); PGP(a-13:0/a-13:0); Phosphate; Pyrophosphate; Water

References
PMID 16678169, PMID 21173190, PMID 22409430, PMID 16460752, PMID 24549054, PMID 7772607, PMID 14702039, PMID 17974005